Galactose metabolism in Elusimicrobium minutum Pei191
Subsystem of KBase model GCF_000020145.1, a genome-scale metabolic model of Elusimicrobium minutum Pei191. It holds 4 reactions and 6 genes.
The model file names no subsystems; reactions are grouped by the subsystem or pathway that their identifiers have in BiGG, VMH, KEGG or MetaCyc, so a group may be only a fragment of its pathway.

reaction | equation | compartment | EC | gene rule | PMID
ATP:D-tagatose-6-phosphate 1-phosphotransferase | ATP + D-Tagatose 6-phosphate <=> ADP + H+ + D-Tagatose 1,6-biphosphate | cytosol | 2.7.1.11, 2.7.1.144, 2.7.1.56 | EMIN_RS02110 | -
UDPglucose 4-epimerase | UDP-glucose <=> UDP-galactose | cytosol | 5.1.3.2 | EMIN_RS03135 and EMIN_RS02315 and EMIN_RS05320 | -
UTP:alpha-D-galactose-1-phosphate uridylyltransferase | UTP + D-Galactose 1-phosphate <=> PPi + UDP-galactose | cytosol | 2.7.7.10 | EMIN_RS03130 | -
ATP:D-galactose 1-phosphotransferase | ATP + Galactose <=> ADP + H+ + D-Galactose 1-phosphate | cytosol | 2.7.1.6 | EMIN_RS03140 | -

Genes: EMIN_RS02110, EMIN_RS03135, EMIN_RS02315, EMIN_RS05320, EMIN_RS03130, EMIN_RS03140